One subsystem of Path2Models BMID000000142828, a genome-scale metabolic model of Propionibacterium acnes 266: 3 reactions and 1 gene.
The model assigns no subsystems; reactions are grouped by the KEGG pathway of their KEGG reaction, so a group may be only a fragment of its pathway. Arrows are two-way because the pipeline did not curate directions.

1. L-Valine:2-oxoglutarate aminotransferase, EC 2.6.1.42, 2.6.1.6
   3-methyl-2-oxobutanoate + L-glutamate ⇌ L-valine zwitterion + 2-oxoglutarate  (intracellular)
   Genes: PAZ_c14390

2. L-Isoleucine:2-oxoglutarate aminotransferase, EC 2.6.1.42, 2.6.1.67
   2-oxoglutarate + L-isoleucine zwitterion ⇌ (S)-3-methyl-2-oxovalerate + L-glutamate  (intracellular)
   Genes: PAZ_c14390

3. L-Leucine:2-oxoglutarate aminotransferase, EC 2.6.1.42, 2.6.1.6, 2.6.1.67
   4-methyl-2-oxopentanoate + L-glutamate ⇌ L-leucine zwitterion + 2-oxoglutarate  (intracellular)
   Genes: PAZ_c14390

Subsystem: Glucosinolate biosynthesis